One subsystem of Gut microbiome atlas model msp_0946, a genome-scale metabolic model of Collinsella intestinalis (metagenomic species pangenome msp_0946): 3 reactions.
The model file names no subsystems; reactions are grouped by the subsystem or pathway that their identifiers have in BiGG, VMH, KEGG or MetaCyc, so a group may be only a fragment of its pathway.

1. Biotin:CoA ligase (AMP-forming), EC 6.2.1.11, 6.3.4.9, 6.3.4.10, 6.3.4.11, 6.3.4.15
   PPi + Biotinyl-5-AMP => ATP + H+ + BIOT  (cytosol)

2. 6-Carboxyhexanoyl-CoA:L-alanine C-carboxyhexanoyltransferase, EC 2.3.1.47
   L-Alanine + H+ + Pimeloyl-CoA => CoA + CO2 + 8-Amino-7-oxononanoate  (cytosol)

3. Biotinyl-5'-AMP:apo-[carboxylase] ligase (AMP-forming), EC 6.3.4.9, 6.3.4.10, 6.3.4.11, 6.3.4.15
   Biotinyl-5-AMP + Apo-[carboxylase] => AMP + Holo-[carboxylase]  (cytosol)

Subsystem: Biotin metabolism